One subsystem of Path2Models BMID000000140583, a genome-scale metabolic model of Burkholderia mallei (strain SAVP1): 1 reaction and 3 genes.
The model assigns no subsystems; reactions are grouped by the KEGG pathway of their KEGG reaction, so a group may be only a fragment of its pathway. Arrows are two-way because the pipeline did not curate directions.

1. (1S,2R)-1-C-(indol-3-yl)glycerol 3-phosphate D-glyceraldehyde-3-phosphate-lyase, EC 4.1.2.8, 4.2.1.20
   indole + D-glyceraldehyde 3-phosphate ⇌ (1S,2R)-1-C-(indol-3-yl)glycerol 3-phosphate(2-)  (intracellular)
   Genes: BMASAVP1_1651 or MetaCyc_GHFL_5180_MONOMER or MetaCyc_GHFL_5182_MONOMER

Genes: BMASAVP1_1651, MetaCyc_GHFL_5180_MONOMER, MetaCyc_GHFL_5182_MONOMER

Subsystem: Benzoxazinoid biosynthesis